CHCC10675 (Chrats-Melkonian/mi_cheese): Alanine and Aspartate Metabolism
Organism: an organism or community that the file does not name
6 reactions and 9 genes.
The model file names no subsystems; reactions are grouped by the subsystem or pathway that their identifiers have in BiGG, VMH, KEGG or MetaCyc, so a group may be only a fragment of its pathway.

reaction | equation | compartment | EC | gene rule | PMID
Alanine racemase | L-Alanine <=> D-Alanine | cytosol | 5.1.1.1 | CHCC10675_ID_40_6 | -
L-alanine transaminase | 2-Oxoglutarate + L-Alanine <=> L-Glutamate + Pyruvate | cytosol | 2.6.1.2 | CHCC10675_ID_22_112 or CHCC10675_ID_32_135 | -
Aspartate transaminase | 2-Oxoglutarate + L-Aspartate <=> L-Glutamate + Oxaloacetate | cytosol | 2.6.1.1 | CHCC10675_ID_10_69 or CHCC10675_ID_22_112 or CHCC10675_ID_39_8 | -
E L-alanine-alpha-keto acid aminotransferase | L-Alanine + Oxaloacetate <=> L-Aspartate + Pyruvate | cytosol | 2.6.1.12 | CHCC10675_ID_10_69 | -
Asparagine synthase (glutamine-hydrolysing) | L-Aspartate + ATP + L-Glutamine + H2O => AMP + L-Asparagine + L-Glutamate + H+ + Diphosphate | cytosol | 6.3.5.4 | CHCC10675_ID_16_17 or CHCC10675_ID_1_14 or CHCC10675_ID_48_3 | -
L-asparaginase | L-Asparagine + H2O => L-Aspartate + Ammonium | cytosol | 3.5.1.38 | CHCC10675_ID_18_87 | -

Genes: CHCC10675_ID_40_6, CHCC10675_ID_22_112, CHCC10675_ID_32_135, CHCC10675_ID_18_87, CHCC10675_ID_16_17, CHCC10675_ID_1_14, CHCC10675_ID_48_3, CHCC10675_ID_10_69, CHCC10675_ID_39_8